tarmodel3 (hongzhonglu/AlphaGEM): Amino sugar and nucleotide sugar metabolism
Organism: an organism or community that the file does not name
10 reactions and 14 genes.

1. phosphoglucosamine mutase (r_0890), EC 5.4.2.3
   alpha-D-glucosamine 1-phosphate <=> alpha-D-glucosamine 6-phosphate  (cytosol)
   Genes: Q5AKW4
   Evidence: PMID 8174553

2. glucosamine-6-phosphate deaminase (r_0465)
   alpha-D-glucosamine 6-phosphate + H2O => ammonium + D-fructose 6-phosphate  (cytosol)
   Evidence: PMID 369615

3. N-acetylglucosamine-6-phosphate synthase (r_0760), EC 2.3.1.4
   acetyl-CoA + alpha-D-glucosamine 6-phosphate => CoA + H+ + N-acetyl-D-glucosamine 6-phosphate  (cytosol)
   Genes: Q5AHF9
   Evidence: PMID 9867860
   Note: alternative MetaNetX ID MNXR124394 (PR #220) | rxnDirection curated (PR #227)

4. phosphoacetylglucosamine mutase (r_0882), EC 5.4.2.3
   N-acetyl-D-glucosamine 6-phosphate <=> N-acetyl-alpha-D-glucosamine 1-phosphate  (cytosol)
   Genes: Q5AKW4
   Evidence: PMID 8174553

5. UDP-N-acetylglucosamine diphosphorylase (r_1069), EC 2.7.7.23
   H+ + N-acetyl-alpha-D-glucosamine 1-phosphate + UTP <=> diphosphate + UDP-N-acetyl-alpha-D-glucosamine  (cytosol)
   Genes: A0A1D8PNG6
   Evidence: PMID 16408321

6. chitin synthase (r_0272), EC 2.4.1.16
   UDP-N-acetyl-alpha-D-glucosamine => chitin + H+ + UDP  (cytosol)
   Genes: A0A1D8PFK5 or Q5A594 or A0A1D8PTV3 or A0A1D8PJ29
   Evidence: PMID 16408321

7. chitin deacetylase (r_0271), EC 3.5.1.41
   chitin [cytosol] + H2O [cytosol] => acetate [cytosol] + chitosan [ce] + H+ [cytosol]
   Genes: A0A1D8PRN6
   Note: alternative MetaNetX ID MNXR96718 (PR #220)

8. [1,4-(N-Acetyl-beta-D-glucosaminyl)]n glycanohydrolase (r_4331), EC 3.2.1.14
   chitin + H2O <=> N-Acetyl-D-glucosamine  (cytosol)
   Genes: Q5AM60 or P40954 or P40953
   Note: added after new annotation (PR #142)

9. NADH:ferricytochrome-b5 oxidoreductase (r_4196), EC 1.6.2.2
   NADH + 2 Ferricytochrome b5 <=> H+ + 2 Ferrocytochrome b5  (erm)
   Genes: Q59P03 or A0A1D8PTX6
   Note: added after new annotation (PR #142)

10. NADH-cytochrome b5 reductase 1 (EC 1.6.2.2) (Microsomal cytochrome b reductase) (P35) (r_4197)
   NADH + 2 Ferricytochrome b5 <=> H+ + NAD + 2 Ferrocytochrome b5  (mitochondrion)
   Genes: Q59P03 or Q59M70 or A0A1D8PTX6
   Note: added after new annotation (PR #142)